One subsystem of manoli_sucrose (SBGlab/PROMICON), a genome-scale metabolic model of Pseudomonas putida KT2440: 6 reactions and 7 genes.
The model file names no subsystems; reactions are grouped by the subsystem or pathway that their identifiers have in BiGG, VMH, KEGG or MetaCyc, so a group may be only a fragment of its pathway.

1. Nicotinic acid 6 Hydroxylase
   0.5 O2 + Nicotinate -> 6_Hydroxynicotinate  (cytosol)
   Genes: PP_3947 and PP_3948

2. 6 hydroxynicotinic acid monooxygenase, EC 1.14.13.114
   2 H + O2 + Nicotinamide adenine dinucleotide reduced + 6_Hydroxynicotinate -> H2O + CO2 + NAD+ + 2 5 Dihydroxypyridine  (cytosol)
   Genes: PP_3944

3. 2 5 dihydroxypyridine dioxygenase, EC 1.13.11.9
   O2 + 2 5 Dihydroxypyridine -> H + N Formyl maleamic acid  (cytosol)
   Genes: PP_3945

4. N Formyl maleate deformylase, EC 3.5.1.106
   H2O + N Formyl maleamic acid -> H + Formate + Maleamate  (cytosol)
   Genes: PP_3943

5. Pyrazinamidase, EC 3.5.1.107
   H2O + Maleamate -> Ammonium + Maleate  (cytosol)
   Genes: PP_3941

6. Maleate cis trans isomerase, EC 5.2.1.1
   Maleate <-> Fumarate  (cytosol)
   Genes: PP_3942

Subsystem: Aromatic Compounds Degradation, Nicotinic acid pathway